AGORA2 Bacillus thuringiensis MC28: Glutamate metabolism
Organism: Bacillus thuringiensis MC28
11 reactions and 20 genes.

reaction | equation | compartment | EC | gene rule | PMID
P5CD: 1-pyrroline-5-carboxylate dehydrogenase | 1-Pyrroline-5-carboxylate + 2 H2O + NAD+ -> L-glutamate + H+ + NADH | cytosol | 1.5.1.12 | MC28_RS25225 | -
GLNS: Glutamine Synthetase | ATP + L-glutamate + Ammonium -> ADP + L-glutamine + H+ + phosphate | cytosol | 6.3.1.2 | 1195464.3.2918_18.peg | -
GLUN: glutaminase | L-glutamine + H2O -> L-glutamate + Ammonium | cytosol | 1.4.1.13, 1.4.7.1, 3.5.1.2, 3.5.1.38, 4.3.3.6, 6.3.4.2, 6.3.5.2, 6.3.5.4, 6.3.5.5 | 1195464.3.5327.peg or 1195464.3.6317.peg | -
GLUDxi: glutamate dehydrogenase (NAD) | L-glutamate + H2O + NAD+ -> 2-Oxoglutarate + H+ + NADH + Ammonium | cytosol | 1.4.1.4 | 1195464.3.601_6.peg or 1195464.3.742_6.peg | -
ABTA: 4-aminobutyrate transaminase | 4-Aminobutanoate + 2-Oxoglutarate -> L-glutamate + Succinic semialdehyde | cytosol | 2.6.1.19 | MC28_RS18415 or MC28_RS08150 or MC28_RS25295 | -
GLUDy: glutamate dehydrogenase (NADP) | L-glutamate + H2O + NADP+ <-> 2-Oxoglutarate + H+ + NADPH + Ammonium | cytosol | 1.4.1.4 | 1195464.3.601_2.peg or 1195464.3.742_2.peg | -
ALATA_D: D-alanine transaminase | 2-Oxoglutarate + D-alanine <-> D-Glutamate + Pyruvate | cytosol | 2.6.1.21 | MC28_RS07100 or MC28_RS22110 | -
GLUR: glutamate racemase | D-Glutamate <-> L-glutamate | cytosol | 5.1.1.3 | 1195464.3.128.peg or 1195464.3.3840.peg | -
GLUOX: L-Glutamate:NADP+ oxidoreductase (transaminating) | 2 L-glutamate + NADP+ <-> 2-Oxoglutarate + L-glutamine + H+ + NADPH | cytosol | 1.4.1.13 | unknown gene and (MC28_RS14095 or MC28_RS26365 or MC28_RS10150 or MC28_RS02325) | -
GLUSx: glutamate synthase (NADH2) | 2-Oxoglutarate + L-glutamine + H+ + NADH -> 2 L-glutamate + NAD+ | cytosol | 1.4.1.13 | 1195464.3.5359_1.peg | -
PUTA3: 1-pyrroline-5-carboxylate dehydrogenase | L-Glutamate 5-semialdehyde + H2O + NAD+ -> L-glutamate + 2 H+ + NADH | cytosol | 1.5.1.12 | MC28_RS25225 | -